Pathway: One carbon pool by folate - Saccharolobus solfataricus 98/2
KEGG pathway sol00670
Organism: Saccharolobus solfataricus 98/2 (Prokaryotes > Archaea > Thermoproteota > Saccharolobus)
Genes are placed on KEGG's reference pathway by orthology. The organism may not use every step.
Class: Metabolism > Metabolism of cofactors and vitamins

Methionine degradation (module M00035, partly present):
(1) L-Methionine => S-Adenosyl-L-methionine. Orthophosphate + Diphosphate + S-Adenosyl-L-methionine <=> ATP + L-Methionine + H2O (R00177, EC 2.5.1.6). Catalysed by S-adenosylmethionine synthetase: Ssol_1180.
(2) S-Adenosyl-L-methionine => S-Adenosyl-L-homocysteine. S-Adenosyl-L-methionine + DNA cytosine <=> S-Adenosyl-L-homocysteine + 5-Methylcytosine in DNA (R04858, EC 2.1.1.37). Catalysed by DNA (cytosine-5)-methyltransferase 1: Ssol_1243.
(3) S-Adenosyl-L-homocysteine => L-Homocysteine. S-Adenosyl-L-homocysteine + H2O <=> Adenosine + L-Homocysteine (R00192, EC 3.13.2.1). Catalysed by adenosylhomocysteinase: Ssol_1811.
(4) L-Serine + L-Homocysteine => L-Cystathionine. Reaction R01290. No gene is listed for this step.

Further reactions:
  Tetrahydrofolate <=> 5,10-Methylenetetrahydrofolate. 5,10-Methylenetetrahydrofolate + Glycine + H2O <=> Tetrahydrofolate + L-Serine (R00945, EC 2.1.2.1). Catalysed by glycine hydroxymethyltransferase: Ssol_1611.
  Tetrahydrofolate <=> 5,10-Methylenetetrahydrofolate. [Protein]-S8-aminomethyldihydrolipoyllysine + Tetrahydrofolate <=> Dihydrolipoylprotein + 5,10-Methylenetetrahydrofolate + Ammonia (R04125, EC 2.1.2.10). Catalysed by glycine cleavage system T protein (aminomethyltransferase): Ssol_1900.
  5,10-Methylenetetrahydrofolate <=> Tetrahydrofolate. 5,10-Methylenetetrahydrofolate + dUMP + NADPH + H+ <=> Tetrahydrofolate + dTMP + NADP+ (R06613, EC 2.1.1.148). Catalysed by thymidylate synthase (FAD): Ssol_1297.
  5,10-Methenyltetrahydrofolate => Folinic acid. Folinic acid <=> 5,10-Methenyltetrahydrofolate + H2O (R02300, EC 2.1.2.10). Catalysed by glycine cleavage system T protein (aminomethyltransferase): Ssol_1900.
  Folinic acid => 5,10-Methenyltetrahydrofolate. ATP + Folinic acid + H+ <=> ADP + Orthophosphate + 5,10-Methenyltetrahydrofolate (R02301, EC 6.3.3.2). Catalysed by 5-formyltetrahydrofolate cyclo-ligase: Ssol_1435.

Other genes on the map:
  Ssol_1899: Glycine dehydrogenase (decarboxylating) [K00282; EC 1.4.4.2]
  Ssol_1898: Glycine dehydrogenase (decarboxylating) [K00283; EC 1.4.4.2]
  Ssol_0370: FAD-dependent pyridine nucleotide-disulphide oxidoreductase [K00382; EC 1.8.1.4]
  Ssol_2095: FAD-dependent pyridine nucleotide-disulphide oxidoreductase [K00382; EC 1.8.1.4]
  Ssol_2362: FAD-dependent pyridine nucleotide-disulphide oxidoreductase [K00382; EC 1.8.1.4]
  Ssol_2394: FAD-dependent pyridine nucleotide-disulphide oxidoreductase [K00382; EC 1.8.1.4]
  Ssol_1901: glycine cleavage system H protein [K02437]
  Ssol_2035: glycine cleavage H-protein [K02437]
  Ssol_2078: glycine cleavage H-protein [K02437]

Modules complete in this genome:
  Glycine cleavage system (M00621)
